Pyrimidine catabolism in Clostridium sp M62 1
Subsystem of AGORA2 Clostridium sp M62 1, a genome-scale metabolic model of Clostridium sp M62 1, version 2.01. It holds 12 reactions and 9 genes.

reaction | equation | compartment | EC | gene rule | PMID
dCMP deaminase irreversible | dCMP + Water + proton => dUMP + Ammonium | cytosol | - | 411486.3.peg.2365 | -
5-Nucleotidase (dUMP) | dUMP + Water => Deoxyuridine + hydrogenphosphate | cytosol | 3.1.3.5, 3.1.3.89 | 411486.3.peg.1285 | -
NAD dependent dihydoorotic acid dehydrogenase | (S)-dihydroorotate + Nicotinamide adenine dinucleotide => proton + Nicotinamide adenine dinucleotide - reduced + Orotate | cytosol | - | 411486.3.2486_11.peg or 411486.3.2487_10.peg | -
DUTP Diphosphatase | dUTP + Water => dUMP + proton + Diphosphate | cytosol | 3.6.1.-, 3.6.1.23, 3.6.1.9 | 411486.3.peg.1473 or 411486.3.peg.2737 | -
5-Nucleotidase (dCMP) | dCMP + Water => Deoxycytidine + hydrogenphosphate | cytosol | 3.1.3.5, 3.1.3.89 | 411486.3.peg.1285 | -
Deoxycytidine Deaminase | Deoxycytidine + Water + proton => Deoxyuridine + Ammonium | cytosol | 3.5.4.5 | 411486.3.peg.2432 | -
5-Nucleotidase (CMP) | CMP + Water => Cytidine + hydrogenphosphate | cytosol | 3.1.3.5, 3.1.3.91 | 411486.3.peg.1285 | -
Cytidine Deaminase | Cytidine + Water + proton => Ammonium + Uridine | cytosol | 3.5.4.5 | 411486.3.peg.2432 | -
Pyrimidine-Nucleoside Phosphorylase (Uracil) | hydrogenphosphate + Uridine <=> alpha-D-Ribose 1-phosphate + uracil | cytosol | 2.4.2.2, 2.4.2.3 | 411486.3.peg.2680 | -
5-Nucleotidase (dTMP) | dTMP + Water => hydrogenphosphate + Thymidine | cytosol | 3.1.3.35, 3.1.3.5, 3.1.3.89 | 411486.3.peg.1285 | -
P1,P4-Bis(5-nucleosyl)-tetraphosphate nucleotidohydrolase | Water + P1,P4-Bis(5-uridyl) tetraphosphate; UppppU <=> 2 proton + UMP + UTP | cytosol | 3.6.1.17 | 411486.3.peg.1749 | -
5-Nucleotidase (UMP) | Water + UMP => hydrogenphosphate + Uridine | cytosol | 3.1.3.5 | 411486.3.peg.1285 | -

Genes: 411486.3.peg.2432, 411486.3.peg.2365, 411486.3.2486_11.peg, 411486.3.2487_10.peg, 411486.3.peg.1473, 411486.3.peg.2737, 411486.3.peg.1285, 411486.3.peg.2680, 411486.3.peg.1749